superoxide radicals degradation in an organism or community that the file does not name
Subsystem of SRR22360833_bin.13 (ParkinsonLab/Chicken_microbiome), a genome-scale metabolic model of an organism or community that the file does not name. It holds 3 reactions and 1 gene.

1. hydrogen-peroxide:hydrogen-peroxide oxidoreductase, EC 1.11.1.6, 1.11.1.21
   2 H2O2 → 2 H2O + O2  (cytosol)
   Genes: k141_72309_1_1488

2. methanol:hydrogen-peroxide oxidoreductase, EC 1.11.1.6, 1.11.1.21
   H2O2 + Methanol → 2 H2O + Formaldehyde  (cytosol)
   Genes: k141_72309_1_1488

3. Hydorogen-peroxide:hydrogen-peroxide oxidoreductase, EC 1.11.1.6, 1.11.1.21
   4 O2 + 2 3-Hydroxyanthranilate → 2 H2O2 + 2 H+ + 2 O2- + Cinnavalininate  (cytosol)
   Genes: k141_72309_1_1488